# Glycerophospholipid metabolism - Serratia sp. MYb239
KEGG pathway serm00564
Organism: Serratia sp. MYb239 (Prokaryotes > Bacteria > Enterobacteria > Serratia)
The steps and any description are KEGG's general ones. This genome's genes are matched to them by orthology.
Class: Metabolism > Lipid metabolism

[Phosphatidylethanolamine (PE) biosynthesis, PA => PS => PE (module M00093, complete in this genome)]
1) Phosphatidate => CDP-diacylglycerol. CTP + Phosphatidate <=> Diphosphate + CDP-diacylglycerol (R01799, EC 2.7.7.41). Catalysed by phosphatidate cytidylyltransferase: CLM71_18500.
2) CDP-diacylglycerol => Phosphatidylserine. CDP-diacylglycerol + L-Serine <=> CMP + Phosphatidylserine (R01800, EC 2.7.8.8). Catalysed by CDP-diacylglycerol---serine O-phosphatidyltransferase: pssA (CLM71_18310).
3) Phosphatidylserine => Phosphatidylethanolamine. Phosphatidylserine <=> Phosphatidylethanolamine + CO2 (R02055, EC 4.1.1.65). Catalysed by phosphatidylserine decarboxylase: psd (CLM71_01660).

[Further reactions]
1,2-Diacyl-sn-glycerol => Phosphatidate. ATP + 1,2-Diacyl-sn-glycerol <=> ADP + Phosphatidate (R02240, EC 2.7.1.107). Catalysed by diacylglycerol kinase (ATP): CLM71_21575.
Phosphatidylcholine => Choline phosphate + 1,2-Diacyl-sn-glycerol. Phosphatidylcholine + H2O <=> 1,2-Diacyl-sn-glycerol + Choline phosphate (R01312, EC 3.1.4.3). Catalysed by phospholipase C: CLM71_20370.
Phosphatidylcholine => 1-Acyl-sn-glycero-3-phosphocholine. Phosphatidylcholine + H2O <=> 1-Acyl-sn-glycero-3-phosphocholine + Fatty acid (R01315, EC 3.1.1.4). Catalysed by phospholipase A1/A2: CLM71_00895.
Phosphatidylcholine => 2-Acyl-sn-glycero-3-phosphocholine. Phosphatidylcholine + H2O <=> 2-Acyl-sn-glycero-3-phosphocholine + Fatty acid (R01316, EC 3.1.1.32). Catalysed by phospholipase A1/A2: CLM71_00895.
sn-Glycero-3-phosphocholine => sn-Glycerol 3-phosphate + Choline. sn-Glycero-3-phosphocholine + H2O <=> Choline + sn-Glycerol 3-phosphate (R01030, EC 3.1.4.46). Catalysed by glycerophosphoryl diester phosphodiesterase: CLM71_00920, CLM71_01100.
sn-Glycerol 3-phosphate <=> Glycerone phosphate. sn-Glycerol 3-phosphate + NAD+ <=> Glycerone phosphate + NADH + H+ (R00842, EC 1.1.1.94). Catalysed by glycerol-3-phosphate dehydrogenase (NAD(P)+): CLM71_23085.
1-Acyl-sn-glycerol 3-phosphate => Phosphatidate. Phosphatidate + CoA <=> 1-Acyl-sn-glycerol 3-phosphate + Acyl-CoA (R02241, EC 2.3.1.51). Catalysed by 1-acyl-sn-glycerol-3-phosphate acyltransferase: CLM71_20500.
sn-Glycerol 3-phosphate <=> Glycerone phosphate. sn-Glycerol 3-phosphate + NADP+ <=> Glycerone phosphate + NADPH + H+ (R00844, EC 1.1.1.94). Catalysed by glycerol-3-phosphate dehydrogenase (NAD(P)+): CLM71_23085.
sn-Glycerol 3-phosphate <=> Glycerone phosphate. sn-Glycerol 3-phosphate + FAD <=> Glycerone phosphate + FADH2 (R00848, EC 1.1.5.3). Catalysed by glycerol-3-phosphate dehydrogenase: CLM71_22415, CLM71_00930; glycerol-3-phosphate dehydrogenase subunit B: CLM71_00935; glycerol-3-phosphate dehydrogenase subunit C: glpC (CLM71_00940).
sn-Glycerol 3-phosphate => 1-Acyl-sn-glycerol 3-phosphate. sn-Glycerol 3-phosphate + Acyl-CoA <=> 1-Acyl-sn-glycerol 3-phosphate + CoA (R00851, EC 2.3.1.15). Catalysed by glycerol-3-phosphate O-acyltransferase: CLM71_21580.
sn-Glycerol 3-phosphate => 1-Acyl-sn-glycerol 3-phosphate. Acyl phosphate + sn-Glycerol 3-phosphate <=> 1-Acyl-sn-glycerol 3-phosphate + Orthophosphate (R12241, EC 2.3.1.275). Catalysed by acyl phosphate:glycerol-3-phosphate acyltransferase: CLM71_20645.
Phosphatidylserine => 2-Acyl-sn-glycero-3-phosphoserine. Phosphatidylserine + H2O <=> 2-Acyl-sn-glycero-3-phosphoserine + Fatty acid (R04034, EC 3.1.1.32). Catalysed by phospholipase A1/A2: CLM71_00895.
Phosphatidylethanolamine => Ethanolamine phosphate + 1,2-Diacyl-sn-glycerol. Phosphatidylethanolamine + H2O <=> 1,2-Diacyl-sn-glycerol + Ethanolamine phosphate (R02052, EC 3.1.4.3). Catalysed by phospholipase C: CLM71_20370.
Phosphatidylethanolamine => 1-Acyl-sn-glycero-3-phosphoethanolamine. Phosphatidylethanolamine + H2O <=> 1-Acyl-sn-glycero-3-phosphoethanolamine + Fatty acid (R02053, EC 3.1.1.4). Catalysed by phospholipase A1/A2: CLM71_00895.
sn-Glycero-3-phosphoethanolamine => Ethanolamine + sn-Glycerol 3-phosphate. sn-Glycero-3-phosphoethanolamine + H2O <=> Ethanolamine + sn-Glycerol 3-phosphate (R01470, EC 3.1.4.46). Catalysed by glycerophosphoryl diester phosphodiesterase: CLM71_00920, CLM71_01100.
Phosphatidylethanolamine => 2-Acyl-sn-glycero-3-phosphoethanolamine. Phosphatidylethanolamine + H2O <=> 2-Acyl-sn-glycero-3-phosphoethanolamine + Fatty acid (R02054, EC 3.1.1.32). Catalysed by phospholipase A1/A2: CLM71_00895.
2-Acyl-sn-glycero-3-phosphoethanolamine => Phosphatidylethanolamine. Acyl-[acyl-carrier protein] + 2-Acyl-sn-glycero-3-phosphoethanolamine <=> Acyl-carrier protein + Phosphatidylethanolamine (R04864, EC 2.3.1.40). Catalysed by acyl-[acyl-carrier-protein]-phospholipid O-acyltransferase / long-chain-fatty-acid--[acyl-carrier-protein] ligase: CLM71_18750.
CDP-diacylglycerol => Phosphatidate. CDP-diacylglycerol + H2O <=> CMP + Phosphatidate (R01797, EC 3.6.1.26). Catalysed by CDP-diacylglycerol pyrophosphatase: CLM71_22735.
CDP-diacylglycerol => Phosphatidylglycerophosphate. CDP-diacylglycerol + sn-Glycerol 3-phosphate <=> CMP + Phosphatidylglycerophosphate (R01801, EC 2.7.8.5). Catalysed by CDP-diacylglycerol---glycerol-3-phosphate 3-phosphatidyltransferase: CLM71_08525.
Phosphatidylglycerophosphate => Phosphatidylglycerol. Phosphatidylglycerophosphate + H2O <=> Phosphatidylglycerol + Orthophosphate (R02029, EC 3.1.3.27). Catalysed by phosphatidylglycerophosphatase A: CLM71_04825; phosphatidylglycerophosphatase B: CLM71_12515; phosphatidylglycerophosphatase C: CLM71_17960, CLM71_00515.
Phosphatidylglycerol => 1,2-Diacyl-sn-glycerol + 1,2-Diacyl-sn-glycerol. Phosphatidylglycerol + H2O <=> 1,2-Diacyl-sn-glycerol + sn-Glycerol 3-phosphate (R02027, EC 3.1.4.3). Catalysed by phospholipase C: CLM71_20370.
Phosphatidylglycerol => Cardiolipin. 2 Phosphatidylglycerol <=> Cardiolipin + Glycerol (R07390, EC 2.7.8.-). Catalysed by cardiolipin synthase A/B: cls (CLM71_12690).

[Other genes on the map]
CLM71_00910: lysophospholipase [K01048; EC 3.1.1.5]

[Compounds on the reference map, across all species]
Acyl-CoA; L-Serine; Acetaldehyde; sn-Glycerol 3-phosphate; Glycerone phosphate; Choline; Phosphatidylcholine; Ethanolamine; CDP-diacylglycerol; CDP-choline; Phosphatidylglycerol; Ethanolamine phosphate; Phosphatidylethanolamine; Phosphatidate; CDP-glycerol; CDP-ethanolamine; Choline phosphate; sn-Glycerol 1-phosphate; 1,2-Diacyl-sn-glycerol; sn-Glycero-3-phosphocholine; 1-Acyl-sn-glycerol 3-phosphate; 1-Phosphatidyl-D-myo-inositol; N-Methylethanolamine phosphate; sn-Glycero-3-phosphoethanolamine; Phosphatidyl-N-methylethanolamine; Acetylcholine; Phosphatidylserine; Acylglycerone phosphate; 1-Acylglycerophosphoinositol; L-Serine-phosphoethanolamine; Phosphatidylglycerophosphate; 2-Acyl-sn-glycerol 3-phosphate; 1-Acyl-sn-glycero-3-phosphocholine; 2-Acyl-sn-glycero-3-phosphocholine; Phosphatidyl-N-dimethylethanolamine; 1-Acyl-sn-glycero-3-phosphoethanolamine; 3-(O-Geranylgeranyl)-sn-glycerol 1-phosphate; 2,3-Bis-(O-geranylgeranyl)-sn-glycerol 1-phosphate; 2-Acyl-sn-glycero-3-phosphoethanolamine; 2-Acyl-sn-glycero-3-phosphoserine; Aminoacyl-phosphatidylglycerol; Cardiolipin; Triethanolamine; Diethanolamine; Phosphodimethylethanolamine; CDP-2,3-bis-(O-geranylgeranyl)-sn-glycerol; 1-Acyl-sn-glycero-3-phosphoserine; 1-Acyl-sn-glycero-3-phosphoglycerol; Monolysocardiolipin; Diacylglycerylhomoserine; Diacylglyceryl-N,N,N-trimethylhomoserine; 2,3-Bis-(O-geranylgeranyl)-sn-glycero-1-phospho-L-serine; 2,3-Bis-(O-phytanyl)-sn-glycerol 1-phosphate; Heptaprenylglyceryl phosphate; Heptaprenylglycerol; Diacetylheptaprenylglycerol

[Modules complete in this genome]
Phosphatidylethanolamine (PE) biosynthesis, PA => PS => PE (M00093)

[Related pathways]
Glycolysis / Gluconeogenesis; Glycine, serine and threonine metabolism; Glycerolipid metabolism; Inositol phosphate metabolism; Ether lipid metabolism; Pyruvate metabolism
